Cardiolipin Biosynthesis CL(22:5(4Z,7Z,10Z,13Z,16Z)/16:1(9Z)/18:0/22:5(7Z,10Z,13Z,16Z,19Z)) (SMP0689714)

Organism: Rattus norvegicus
Category: Metabolite Pathway / Metabolic

Summary:
Cardiolipin (CL) is an important component of the inner mitochondrial membrane where it constitutes about 20% of the total lipid composition. It is essential for the optimal function of numerous enzymes that are involved in mitochondrial energy metabolism (Wikipedia). Cardiolipin biosynthesis occurs mainly in the mitochondria, but there also exists an alternative synthesis route for CDP-diacylglycerol that takes place in the endoplasmic reticulum. This second route may supplement this pathway. All membrane-localized enzymes are coloured dark green in the image. First, dihydroxyacetone phosphate (or glycerone phosphate) from glycolysis is used by the cytosolic enzyme glycerol-3-phosphate dehydrogenase [NAD(+)] to synthesize sn-glycerol 3-phosphate. Second, the mitochondrial outer membrane enzyme glycerol-3-phosphate acyltransferase esterifies an acyl-group to the sn-1 position of sn-glycerol 3-phosphate to form 1-acyl-sn-glycerol 3-phosphate (lysophosphatidic acid or LPA). Third, the enzyme 1-acyl-sn-glycerol-3-phosphate acyltransferase converts LPA into phosphatidic acid (PA or 1,2-diacyl-sn-glycerol 3-phosphate) by esterifying an acyl-group to the sn-2 position of the glycerol backbone. PA is then transferred to the inner mitochondrial membrane to continue cardiolipin synthesis. Fourth, magnesium-dependent phosphatidate cytidylyltransferase catalyzes the conversion of PA into CDP-diacylglycerol. Fifth, CDP-diacylglycerol--glycerol-3-phosphate 3-phosphatidyltransferase synthesizes phosphatidylglycerophosphate (PGP). Sixth, phosphatidylglycerophosphatase and protein-tyrosine phosphatase dephosphorylates PGP to form phosphatidylglycerol (PG). Last, cardiolipin synthase catalyzes the synthesis of cardiolipin by transferring a phosphatidyl group from a second CDP-diacylglycerol to PG. It requires a divalent metal cation cofactor.

References:
PMID 15057822, PMID 22673903, PMID 15489334, PMID 15632090